Pentose and glucuronate interconversions - Sinorhizobium meliloti RMO17
KEGG pathway smer00040
Organism: Sinorhizobium meliloti RMO17 (Prokaryotes > Bacteria > Alphaproteobacteria > Sinorhizobium)
Projected from a reference pathway through KEGG orthologs, so not all of it need apply to this organism.
Class: Metabolism > Carbohydrate metabolism

[Glucuronate degradation, glucuronate => pyruvate + glyceraldehyde-3P (module M00061, complete in this genome)]
(1) D-Glucuronate <=> D-Fructuronate (R01482, EC 5.3.1.12). Catalysed by glucuronate isomerase: DU99_28770.
(2) D-Fructuronate <=> D-Mannonate. D-Mannonate + NAD+ <=> D-Fructuronate + NADH + H+ (R02454, EC 1.1.1.57). Catalysed by fructuronate reductase: DU99_26330.
(3) D-Mannonate <=> 2-Dehydro-3-deoxy-D-gluconate. D-Mannonate <=> 2-Dehydro-3-deoxy-D-gluconate + H2O (R05606, EC 4.2.1.8). Catalysed by mannonate dehydratase: DU99_31100.
(4) 2-Dehydro-3-deoxy-D-gluconate <=> 2-Dehydro-3-deoxy-6-phospho-D-gluconate. ATP + 2-Dehydro-3-deoxy-D-gluconate <=> ADP + 2-Dehydro-3-deoxy-6-phospho-D-gluconate (R01541, EC 2.7.1.45). Catalysed by 2-dehydro-3-deoxygluconokinase: DU99_13420.
(5) 2-Dehydro-3-deoxy-6-phospho-D-gluconate <=> Pyruvate + D-Glyceraldehyde 3-phosphate. 2-Dehydro-3-deoxy-6-phospho-D-gluconate <=> D-Glyceraldehyde 3-phosphate + Pyruvate (R05605, EC 4.1.2.14). Catalysed by 2-dehydro-3-deoxyphosphogluconate aldolase / (4S)-4-hydroxy-2-oxoglutarate aldolase: DU99_14180, DU99_15905.

[Further reactions]
UDP-glucose <=> UDP-glucuronate. UDP-glucose + H2O + 2 NAD+ <=> UDP-glucuronate + 2 NADH + 2 H+ (R00286, EC 1.1.1.22). Catalysed by UDPglucose 6-dehydrogenase: DU99_05610.
Xylitol <=> D-Xylulose. Xylitol + NAD+ <=> D-Xylulose + NADH + H+ (R01896, EC 1.1.1.14, 1.1.1.9). Catalysed by L-iditol 2-dehydrogenase: DU99_27710; D-xylulose reductase: DU99_14035.
D-Xylulose <=> D-Xylulose 5-phosphate. ATP + D-Xylulose <=> ADP + D-Xylulose 5-phosphate (R01639, EC 2.7.1.17). Catalysed by xylulokinase: DU99_14210, DU99_14215, DU99_14250, DU99_15960.
D-Glucose 1-phosphate => UDP-glucose. UTP + D-Glucose 1-phosphate <=> Diphosphate + UDP-glucose (R00289, EC 2.7.7.9). Catalysed by UTP--glucose-1-phosphate uridylyltransferase: DU99_15515, DU99_28000.
D-Galacturonate <=> D-Tagaturonate (R01983, EC 5.3.1.12). Catalysed by glucuronate isomerase: DU99_28770.
3-Dehydro-L-gulonate => 3-Dehydro-L-gulonate 6-phosphate. 3-Dehydro-L-gulonate + ATP <=> 3-Dehydro-L-gulonate 6-phosphate + ADP (R07127, EC 2.7.1.53). Catalysed by L-xylulokinase: DU99_30825.
L-Xylulose <=> L-Xylulose 5-phosphate. ATP + L-Xylulose <=> ADP + L-Xylulose 5-phosphate (R01901, EC 2.7.1.53). Catalysed by L-xylulokinase: DU99_30825.
L-Xylulose <=> L-Lyxose (R01906, EC 5.3.1.-). Catalysed by L-rhamnose isomerase / sugar isomerase: DU99_03205.
D-Xylonate <=> 2-Dehydro-3-deoxy-D-xylonate. D-Xylonate <=> 2-Dehydro-3-deoxy-D-xylonate + H2O (R02429, EC 4.2.1.82). Catalysed by xylonate dehydratase: DU99_24780.
2,5-Dioxopentanoate => 2-Oxoglutarate. 2,5-Dioxopentanoate + NADP+ + H2O <=> 2-Oxoglutarate + NADPH + H+ (R00264, EC 1.2.1.26). Catalysed by 2,5-dioxopentanoate dehydrogenase: DU99_32060.
2,5-Dioxopentanoate => 2-Oxoglutarate. 2,5-Dioxopentanoate + NAD+ + H2O <=> 2-Oxoglutarate + NADH + H+ (R11768, EC 1.2.1.-). Catalysed by alpha-ketoglutaric semialdehyde dehydrogenase: DU99_19625, DU99_27510.
D-Xylose <=> D-Xylulose (R01432, EC 5.3.1.5). Catalysed by xylose isomerase: DU99_15955.
Pectate => 4-(4-Deoxy-alpha-D-gluc-4-enuronosyl)-D-galacturonate. Pectate <=> 4-(4-Deoxy-alpha-D-gluc-4-enuronosyl)-D-galacturonate + Pectate (R02361, EC 4.2.2.2). Catalysed by pectate lyase: DU99_29675.
5-Dehydro-4-deoxy-D-glucuronate <=> (4S)-4,6-Dihydroxy-2,5-dioxohexanoate (R04383, EC 5.3.1.17). Catalysed by 4-deoxy-L-threo-5-hexosulose-uronate ketol-isomerase: DU99_24845, DU99_28795.
4-Deoxy-L-threo-hex-4-enopyranuronate <=> 5-Dehydro-4-deoxy-D-glucuronate (R13196, EC 4.2.99.25). Catalysed by unsaturated pyranuronate lyase: DU99_28805.
2-Dehydro-3-deoxy-D-gluconate <=> (4S)-4,6-Dihydroxy-2,5-dioxohexanoate. 2-Dehydro-3-deoxy-D-gluconate + NAD+ <=> (4S)-4,6-Dihydroxy-2,5-dioxohexanoate + NADH + H+ (R01542, EC 1.1.1.127). Catalysed by 2-dehydro-3-deoxy-D-gluconate 5-dehydrogenase: DU99_28800.
D-Ribulose 5-phosphate <=> D-Xylulose 5-phosphate (R01529, EC 5.1.3.1). Catalysed by ribulose-phosphate 3-epimerase: DU99_09610, DU99_32390.
D-Ribulose <=> D-Ribulose 5-phosphate. ATP + D-Ribulose <=> ADP + D-Ribulose 5-phosphate (R01526, EC 2.7.1.47). Catalysed by D-ribulokinase: DU99_13590; D-ribulokinase: DU99_12505.
D-Ribulose 1-phosphate <=> Glycerone phosphate + Glycolaldehyde (R12696, EC 4.1.2.17). Catalysed by L-fuculose-phosphate aldolase: DU99_12520, DU99_30870.
L-Arabinose <=> L-Ribulose (R01761, EC 5.3.1.4). Catalysed by L-arabinose isomerase: DU99_27300.

[Modules complete in this genome]
Glucuronate degradation, glucuronate => pyruvate + glyceraldehyde-3P (M00061)
